Lysine degradation in an organism or community that the file does not name
Subsystem of Psimiae_withATPM (gestrellaa/p_simiae_modeling), a genome-scale metabolic model of an organism or community that the file does not name. It holds 8 reactions and 7 genes.
The model file names no subsystems; reactions are grouped by the subsystem or pathway that their identifiers have in BiGG, VMH, KEGG or MetaCyc, so a group may be only a fragment of its pathway.

1. Butanoyl-CoA:(acceptor) 2,3-oxidoreductase, EC 1.3.8.1, 1.3.1.44
   NADH + H+ + Crotonyl-CoA -> NAD + Butyryl-CoA  (cytosol)
   Genes: psimiae_utrecht_RASTtk.CDS.1594
   Rhea 46962, 52574; KEGG R01171; MetaNetX MNXR95305

2. L-lysine carboxy-lyase (cadaverine-forming), EC 4.1.1.18
   L-Lysine + H+ -> CO2 + Cadaverine  (cytosol)
   Genes: psimiae_utrecht_RASTtk.CDS.2431
   Rhea 22355, 22353; KEGG R00462; MetaNetX MNXR101256

3. L-lysine,NADPH:oxygen oxidoreductase (6-hydroxylating), EC 1.14.13.59
   NADPH + O2 + L-Lysine -> H2O + NADP + N6-Hydroxy-L-lysine  (cytosol)
   Genes: psimiae_utrecht_RASTtk.CDS.3500
   Rhea 23231, 23229; KEGG R00448; MetaNetX MNXR106536

4. 6-Amino-2-oxohexanoate cyclation
   2-Oxo-6-aminocaproate -> H2O + H+ + delta1-Piperideine-2-carboxylate  (cytosol)
   Rhea 31070; KEGG R04175; MetaNetX MNXR95853

5. L-Pipecolate:oxygen 1,6-oxidoreductase, EC 1.5.3.7
   O2 + L-Pipecolate -> H2O2 + H+ + delta1-Piperideine-6-L-carboxylate  (cytosol)
   Genes: psimiae_utrecht_RASTtk.CDS.529
   Rhea 11993, 11995; KEGG R02204; MetaNetX MNXR107370

6. L-Lysine:oxygen 2-oxidoreductase (decarboxylating), EC 1.13.12.2
   O2 + L-Lysine -> H2O + CO2 + 5-Aminopentanamide  (cytosol)
   Genes: psimiae_utrecht_RASTtk.CDS.5139
   Rhea 14602, 14604; KEGG R00449; MetaNetX MNXR101258

7. 5-Aminopentanamide amidohydrolase, EC 3.5.1.30
   H2O + 5-Aminopentanamide -> NH3 + 5-Aminopentanoate  (cytosol)
   Genes: psimiae_utrecht_RASTtk.CDS.5140
   Rhea 15680, 15678; KEGG R02273; MetaNetX MNXR95868

8. 5-Aminopentanoate:2-oxoglutarate aminotransferase, EC 2.6.1.48
   2-Oxoglutarate + 5-Aminopentanoate <-> L-Glutamate + 5-Oxopentanoate  (cytosol)
   Genes: psimiae_utrecht_RASTtk.CDS.179
   Rhea 10215; KEGG R02274; MetaNetX MNXR95904

Genes: psimiae_utrecht_RASTtk.CDS.1594, psimiae_utrecht_RASTtk.CDS.2431, psimiae_utrecht_RASTtk.CDS.3500, psimiae_utrecht_RASTtk.CDS.529, psimiae_utrecht_RASTtk.CDS.179, psimiae_utrecht_RASTtk.CDS.5139, psimiae_utrecht_RASTtk.CDS.5140